Lipopolysaccharide biosynthesis in Pseudomonas stutzeri (strain ATCC 17588 / DSM 5190 / CCUG 11256 / JCM 5965 / LMG 11199 / NCIMB 11358 / Stanier 221)
Subsystem of Path2Models BMID000000140218, a genome-scale metabolic model of Pseudomonas stutzeri (strain ATCC 17588 / DSM 5190 / CCUG 11256 / JCM 5965 / LMG 11199 / NCIMB 11358 / Stanier 221). It holds 18 reactions and 15 genes.
The model assigns no subsystems; reactions are grouped by the KEGG pathway of their KEGG reaction, so a group may be only a fragment of its pathway. Arrows are two-way because the pipeline did not curate directions.

1. D-glycero-beta-D-manno-heptose-7-phosphate aldose-ketose-isomerase (MNXR4759_i), EC 5.3.1.28
   sedoheptulose 7-phosphate(2-) ⇌ D-glycero-beta-D-manno-heptose 7-phosphate  (intracellular)
   Genes: PSTAB_0972
   KEGG R05645

2. ATP:D-glycero-beta-D-manno-heptose 7-phosphate 1-phosphotransferase (MNXR2785_i), EC 2.7.1.167
   H(+) + D-glycero-beta-D-manno-heptose 1,7-bisphosphate + ADP ⇌ D-glycero-beta-D-manno-heptose 7-phosphate + ATP  (intracellular)
   Genes: PSTAB_3780
   KEGG R05646

3. D-glycero-beta-D-manno-heptose 1,7-bisphosphate 7-phosphohydrolase (MNXR2786_i), EC 3.1.3.82
   D-glycero-beta-D-manno-heptose 1,7-bisphosphate + H2O ⇌ D-glycero-beta-D-manno-heptose 1-phosphate + phosphate  (intracellular)
   Genes: PSTAB_0014
   KEGG R05647

4. ATP:D-glycero-beta-D-manno-heptose 1-phosphate adenylyltransferase (MNXR55602_i), EC 2.7.7.70
   H(+) + D-glycero-beta-D-manno-heptose 1-phosphate + ATP ⇌ diphosphate(3-) + ADP-D-glycero-D-manno-heptose(2-)  (intracellular)
   Genes: PSTAB_3780
   KEGG R05644

5. CTP:3-deoxy-D-manno-octulosonate cytidylyltransferase (MNXR3174_i), EC 2.7.7.38
   H(+) + diphosphate(3-) + CMP-3-deoxy-D-manno-octulosonate ⇌ CTP(3-) + 3-deoxy-D-manno-octulosonate  (intracellular)
   Genes: PSTAB_2615
   KEGG R03351

6. 3-Deoxy-D-manno-octulosonate-8-phosphate 8-phosphohydrolase (MNXR3175_i), EC 3.1.3.45
   phosphate + 3-deoxy-D-manno-octulosonate ⇌ 8-phosphonato-3-deoxy-D-manno-oct-2-ulosonate(3-) + H2O  (intracellular)
   Genes: PSTAB_0938
   KEGG R03350

7. phosphoenolpyruvate:D-arabinose-5-phosphate C-(1-carboxyvinyl)transferase (phosphate-hydrolysing, 2-carboxy-2-oxoethyl-forming) (MNXR3176_i), EC 2.5.1.55, 4.1.2.16
   D-arabinose 5-phosphate + H2O + phosphoenolpyruvate ⇌ 8-phosphonato-3-deoxy-D-manno-oct-2-ulosonate(3-) + phosphate  (intracellular)
   Genes: PSTAB_1460
   KEGG R03254

8. R05146 (MNXR37169_i), EC 2.3.1.-
   (KDO)2-(lauroyl)-lipid IVA + holo-[acyl-carrier protein] ⇌ a dodecanoyl-[acp] + (KDO)2-lipid IVA  (intracellular)
   Genes: PSTAB_0018 or PSTAB_1357
   KEGG R05146

9. CMP-3-deoxy-D-manno-oct-2-ulosonate:(KDO)-lipid IVA 3-deoxy-D-manno-oct-2-ulosonate transferase (MNXR3620_i), EC 2.4.99.13
   H(+) + CMP + (KDO)2-lipid IVA ⇌ (KDO)-lipid IVA + CMP-3-deoxy-D-manno-octulosonate  (intracellular)
   Genes: PSTAB_3775
   KEGG R05074, R06285

10. CMP-3-deoxy-D-manno-oct-2-ulosonate:lipid IVA 3-deoxy-D-manno-oct-2-ulosonate transferase (MNXR3619_i), EC 2.4.99.12
   H(+) + (KDO)-lipid IVA + CMP ⇌ lipid IVA(4-) + CMP-3-deoxy-D-manno-octulosonate  (intracellular)
   Genes: PSTAB_3775
   KEGG R04658

11. ATP:2,3,2',3'-tetrakis(3-hydroxytetradecanoyl)-D-glucosaminyl-beta-D-1,6-glucosaminyl-alpha-phosphate 4-O'-phosphotransferase (MNXR5010_i), EC 2.7.1.130
   H(+) + lipid IVA(4-) + ADP ⇌ lipid A disaccharide + ATP  (intracellular)
   Genes: PSTAB_2617
   KEGG R04657

12. UDP-2,3-bis(3-hydroxytetradecanoyl)glucosamine:2,3-bis-(3-hydroxytetradecanoyl)-alpha-D-glucosaminyl-1-phosphate 2,3-bis(3-hydroxytetradecanoyl)-glucosaminyltransferase (MNXR55674_i), EC 2.4.1.182
   H(+) + lipid A disaccharide + UDP ⇌ UDP-2,3-bis(3-hydroxytetradecanoyl)-D-glucosamine(2-) + lipid X(2-)  (intracellular)
   Genes: PSTAB_1454
   KEGG R04606

13. UDP-2,3-bis[(3R)-3-hydroxymyristoyl]-alpha-D-glucosamine 2,3-bis[(3R)-3-hydroxymyristoyl]-beta-D-glucosaminyl 1-phosphate phosphohydrolase (MNXR5314_i), EC 3.6.1.54
   2 H(+) + lipid X(2-) + UMP(2-) ⇌ UDP-2,3-bis(3-hydroxytetradecanoyl)-D-glucosamine(2-) + H2O  (intracellular)
   Genes: PSTAB_1951
   KEGG R04549

14. (3R)-3-hydroxymyristoyl-[acyl-carrier protein]:UDP-3-O-[(3R)-3-hydroxymyristoyl]-alpha-D-glucosamine N-acetyltransferase (MNXR36061_i), EC 2.3.1.191
   UDP-2,3-bis(3-hydroxytetradecanoyl)-D-glucosamine(2-) + holo-[acyl-carrier protein] ⇌ (3R)-3-Hydroxytetradecanoyl-[acyl-carrier protein] + UDP-3-O-[(3R)-3-hydroxytetradecanoyl]-D-glucosamine(1-)  (intracellular)
   Genes: PSTAB_1451
   KEGG R04550

15. (R)-3-Hydroxytetradecanoly-[acyl-carrier-protein]:UDP-N-acetyl-glucosamine 3-O-(3-hydroxytetradecanoyl)transferase (MNXR36064_i), EC 2.3.1.129
   UDP-3-O-[(3R)-3-hydroxytetradecanoyl]-N-acetyl-alpha-D-glucosamine + holo-[acyl-carrier protein] ⇌ (3R)-3-Hydroxytetradecanoyl-[acyl-carrier protein] + UDP-N-acetyl-alpha-D-glucosamine(2-)  (intracellular)
   Genes: PSTAB_1453
   KEGG R04567

16. UDP-3-O-[(3R)-3-hydroxymyristoyl]-N-acetylglucosamine amidohydrolase (MNXR56025_i), EC 3.5.1.108
   H2O + UDP-3-O-[(3R)-3-hydroxytetradecanoyl]-N-acetyl-alpha-D-glucosamine ⇌ UDP-3-O-[(3R)-3-hydroxytetradecanoyl]-D-glucosamine(1-) + acetate  (intracellular)
   Genes: PSTAB_0991
   KEGG R04587

17. D-glycero-alpha-D-manno-heptose 1,7-bisphosphate 7-phosphohydrolase (MNXR9056_i), EC 3.1.3.83
   H2O + D-glycero-alpha-D-manno-heptose 1,7-bisphosphate ⇌ D-glycero-alpha-D-manno-heptose 1-phosphate + phosphate  (intracellular)
   Genes: PSTAB_0014
   KEGG R09771

18. D-glycero-alpha-D-manno-heptose 7-phosphate aldose-ketose-isomerase (MNXR19003_i), EC 5.3.1.28
   sedoheptulose 7-phosphate(2-) ⇌ D-glycero-alpha-D-manno-heptose 7-phosphate  (intracellular)
   Genes: PSTAB_0972
   KEGG R09769